KBase model GCF_000165505.1: Lysine biosynthesis
Organism: Ilyobacter polytropus DSM 2926
10 reactions and 7 genes.
The model file names no subsystems; reactions are grouped by the subsystem or pathway that their identifiers have in BiGG, VMH, KEGG or MetaCyc, so a group may be only a fragment of its pathway.

- L-2-Amino-6-oxopimelate → H2O + H+ + tetrahydrodipicolinate in the cytosol. rxn03012 (EC 3.5.99.-), no gene assigned.
- H2O + Acetyl-CoA + tetrahydrodipicolinate ⇌ CoA + L-2-Acetamido-6-oxopimelate in the cytosol. Acetyl-CoA:L-2,3,4,5-tetrahydrodipicolinate N2-acetyltransferase (EC 2.3.1.89), encoded by ILYOP_RS13605.
- L-Glutamate + L-2-Acetamido-6-oxopimelate → 2-Oxoglutarate + N-acetyl-LL-2,6-diaminopimelate in the cytosol. Acetyl-L,L-diaminopimelate aminotransferase (EC 2.6.1.-), no gene assigned.
- H2O + Acetyl-CoA + 2-Oxoglutarate → CoA + H+ + Homocitrate in the cytosol. acetyl-CoA:2-oxoglutarate C-acetyltransferase (thioester-hydrolysing, carboxymethyl forming) (EC 2.3.3.14, 4.1.3.21), encoded by ILYOP_RS07045.
- H2O + N-acetyl-LL-2,6-diaminopimelate ⇌ Acetate + LL-2,6-Diaminopimelate in the cytosol. N6-Acetyl-LL-2,6-diaminoheptanedioate amidohydrolase (EC 3.5.1.47), encoded by ILYOP_RS13640 and ILYOP_RS00535.
- LL-2,6-Diaminopimelate ⇌ meso-2,6-Diaminopimelate in the cytosol. LL-2,6-Diaminoheptanedioate 2-epimerase (EC 5.1.1.7), encoded by ILYOP_RS13625.
- ATP + meso-2,6-Diaminopimelate + UDP-N-acetylmuramoyl-L-alanyl-D-glutamate → ADP + Phosphate + H+ + UDP-N-acetylmuramoyl-L-alanyl-D-gamma-glutamyl-meso-2-6-diaminopimelate in the cytosol. UDP-N-acetylmuramoyl-L-alanyl-D-glutamate:(L)-meso-2,6-diaminoheptanedioate gamma-ligase (ADP-forming) (EC 6.3.2.13), encoded by ILYOP_RS07780.
- ATP + Ala-Ala + UDP-N-acetylmuramoyl-L-alanyl-D-gamma-glutamyl-meso-2-6-diaminopimelate → ADP + Phosphate + H+ + UDP-N-acetylmuramoyl-L-alanyl-D-glutamyl-6-carboxy-L-lysyl-D-alanyl- D-alanine in the cytosol. UDP-N-acetylmuramoyl-L-alanyl-D-glutamyl-meso-2,6-diaminoheptanedioate:D-alanyl-D-alanine ligase(ADP-forming) (EC 6.3.2.10, 6.3.2.15), no gene assigned.
- H+ + meso-2,6-Diaminopimelate → CO2 + L-Lysine in the cytosol. meso-2,6-diaminoheptanedioate carboxy-lyase (L-lysine-forming) (EC 4.1.1.20), encoded by ILYOP_RS13635.
- NADPH + H+ + Dihydrodipicolinate → NADP + tetrahydrodipicolinate in the cytosol. 2,3,4,5-Tetrahydrodipicolinate:NADP+ oxidoreductase (EC 1.3.1.26), no gene assigned.